Pathway: Riboflavin metabolism - Blattabacterium sp. (Nauphoeta cinerea)
KEGG pathway blu00740
Organism: Blattabacterium sp. (Nauphoeta cinerea) (Prokaryotes > Bacteria > Bacteroidota > Blattabacterium)
Derived from the reference map by orthology, which does not show that the pathway is active here.
Class: Metabolism > Metabolism of cofactors and vitamins

[Riboflavin biosynthesis, plants and bacteria, GTP => riboflavin/FMN/FAD (module M00125, partly present)]
Step 1: GTP => 2,5-Diamino-6-(5-phospho-D-ribosylamino)pyrimidin-4(3H)-one. GTP + 4 H2O <=> Formate + 2,5-Diamino-6-(5-phospho-D-ribosylamino)pyrimidin-4(3H)-one + 2 Orthophosphate (R00425, EC 3.5.4.25). Catalysed by 3,4-dihydroxy 2-butanone 4-phosphate synthase / GTP cyclohydrolase II: K645_1496.
Step 2: 2,5-Diamino-6-(5-phospho-D-ribosylamino)pyrimidin-4(3H)-one => 5-Amino-6-(5'-phosphoribosylamino)uracil. 2,5-Diamino-6-(5-phospho-D-ribosylamino)pyrimidin-4(3H)-one + H2O <=> 5-Amino-6-(5'-phosphoribosylamino)uracil + Ammonia (R03459, EC 3.5.4.26). Catalysed by diaminohydroxyphosphoribosylaminopyrimidine deaminase / 5-amino-6-(5-phosphoribosylamino)uracil reductase: K645_711.
Step 3: 5-Amino-6-(5'-phosphoribosylamino)uracil => 5-Amino-6-(5'-phospho-D-ribitylamino)uracil. 5-Amino-6-(5'-phospho-D-ribitylamino)uracil + NADP+ <=> 5-Amino-6-(5'-phosphoribosylamino)uracil + NADPH + H+ (R03458, EC 1.1.1.193). Catalysed by diaminohydroxyphosphoribosylaminopyrimidine deaminase / 5-amino-6-(5-phosphoribosylamino)uracil reductase: K645_711.
Step 4: 5-Amino-6-(5'-phospho-D-ribitylamino)uracil => 5-Amino-6-(1-D-ribitylamino)uracil. Reaction R07280. No gene is listed for this step.
Step 5: New starting compound: D-Ribulose 5-phosphate => L-3,4-Dihydroxybutan-2-one 4-phosphate. D-Ribulose 5-phosphate <=> L-3,4-Dihydroxybutan-2-one 4-phosphate + Formate (R07281, EC 4.1.99.12). Catalysed by 3,4-dihydroxy 2-butanone 4-phosphate synthase: K645_1496.
Step 6: 5-Amino-6-(1-D-ribitylamino)uracil + L-3,4-Dihydroxybutan-2-one 4-phosphate => 6,7-Dimethyl-8-(D-ribityl)lumazine. 5-Amino-6-(1-D-ribitylamino)uracil + L-3,4-Dihydroxybutan-2-one 4-phosphate <=> 6,7-Dimethyl-8-(D-ribityl)lumazine + 2 H2O + Orthophosphate (R04457, EC 2.5.1.78). Catalysed by 6,7-dimethyl-8-ribityllumazine synthase: K645_2576.
Step 7: 6,7-Dimethyl-8-(D-ribityl)lumazine => Riboflavin. 2 6,7-Dimethyl-8-(D-ribityl)lumazine <=> Riboflavin + 5-Amino-6-(1-D-ribitylamino)uracil (R00066, EC 2.5.1.9). Catalysed by riboflavin synthase: K645_386.
Step 8: Riboflavin => FMN. ATP + Riboflavin <=> ADP + FMN (R00549, EC 2.7.1.26). Catalysed by riboflavin kinase / FMN adenylyltransferase: K645_366.
Step 9: FMN => FAD. ATP + FMN <=> Diphosphate + FAD (R00161, EC 2.7.7.2). Catalysed by riboflavin kinase / FMN adenylyltransferase: K645_366.
